One subsystem of 462367.0 (lanl/friendlyNets), a genome-scale metabolic model of Flavisolibacter ginsengisoli: 10 reactions and 4 genes.
The model file names no subsystems; reactions are grouped by the subsystem or pathway that their identifiers have in BiGG, VMH, KEGG or MetaCyc, so a group may be only a fragment of its pathway.

- S-Adenosyl-L-methionine + Malonyl-acyl-carrierprotein- => S-Adenosyl-homocysteine + Malonyl-acp-methyl-ester in the cytosol. rxn41452_c0 (EC 2.1.1.197), no gene assigned.
- Malonyl-acp-methyl-ester + Malonyl-acyl-carrierprotein- <=> CO2 + ACP + 3-Ketoglutaryl-ACP-methyl-ester in the cytosol. 3-oxo-glutaryl-[acp] methyl ester synthase, encoded by SHF35876.1.
- 3-Ketoglutaryl-ACP-methyl-ester + NADPH + H+ <=> 3-Hydroxyglutaryl-ACP-methyl-ester + NADP in the cytosol. 3-oxo-glutaryl-[acp] methyl ester reductase (EC 1.1.1.100), encoded by SHF20829.1.
- 3-Hydroxyglutaryl-ACP-methyl-ester => H2O + Enoylglutaryl-ACP-methyl-esters in the cytosol. RXN-11477 (EC 4.2.1.59), encoded by SHF36611.1.
- Enoylglutaryl-ACP-methyl-esters + NADPH + H+ <=> Glutaryl-ACP-methyl-esters + NADP in the cytosol. RXN-11478 (EC 1.3.1.10), encoded by SHF83529.1.
- Malonyl-acyl-carrierprotein- + Glutaryl-ACP-methyl-esters => CO2 + ACP + 3-Ketopimeloyl-ACP-methyl-esters in the cytosol. RXN-11479 (EC 2.3.1.41), no gene assigned.
- 3-Ketopimeloyl-ACP-methyl-esters + NADPH + H+ <=> NADP + 3-hydroxypimeloyl-ACP-methyl-esters in the cytosol. 3-oxo-pimeloyl-[acp] methyl ester reductase (EC 1.1.1.100), encoded by SHF20829.1.
- 3-hydroxypimeloyl-ACP-methyl-esters => H2O + Enoylpimeloyl-ACP-methyl-esters in the cytosol. RXN-11481 (EC 4.2.1.59), encoded by SHF36611.1.
- Enoylpimeloyl-ACP-methyl-esters + NADPH + H+ <=> O-[S-(6-methoxycarbonylhexanoyl)pantetheine-4'-phosphoryl]-L-serine(1-) residue + NADP in the cytosol. RXN-11482 (EC 1.3.1.10), encoded by SHF83529.1.
- 2 S-Adenosyl-L-methionine + L-Cysteine + Dethiobiotin => L-Alanine + 2 L-Methionine + BIOT + 2 5'-Deoxyadenosine in the cytosol. biotin synthase (EC 2.8.1.6), no gene assigned.

Subsystem: biotin biosynthesis I